Leptolyngbya_sp.O-77 (paromita98/RECONSTRUCTION-OF-GENOME-SCALE-METABOLIC-MODEL): ceramide and sphingolipid recycling and degradation (yeast)
Organism: an organism or community that the file does not name
56 reactions and 11 genes.

1. 2,5-dioxopentanoate:NADP+ 5-oxidoreductase (rxn00196_c0), EC 1.2.1.26
   H2O + NADP + 2,5-Dioxopentanoate ⇌ 2 H+ + 2-Oxoglutarate + NADPH  (cytosol)
   Genes: NZ_AP017367_1_1610147_1608759 or NZ_AP017367_1_2937659_2939098 or NZ_AP017367_1_3377048_3378463 or NZ_AP017367_1_3406301_3404772 or NZ_AP017367_1_834829_833447
   KEGG R00264; MetaNetX MNXR106443

2. Acetaldehyde:NAD+ oxidoreductase (rxn00506_c0), EC 1.2.1.5
   H2O + NAD + Acetaldehyde → 2 H+ + NADH + Acetate  (cytosol)
   Genes: NZ_AP017367_1_1610147_1608759 or NZ_AP017367_1_2937653_2939086 or NZ_AP017367_1_3377051_3378466 or NZ_AP017367_1_3406301_3404772 or NZ_AP017367_1_834829_833447
   KEGG R00710; MetaNetX MNXR95749

3. 3-aminopropanal:NAD+ oxidoreductase (rxn00653_c0), EC 1.2.1.5
   2 H+ + NADH + beta-Alanine ⇌ H2O + NAD + 3-Aminopropanal  (cytosol)
   Genes: NZ_AP017367_1_1610147_1608759 or NZ_AP017367_1_2937653_2939086 or NZ_AP017367_1_3377051_3378466 or NZ_AP017367_1_3406301_3404772 or NZ_AP017367_1_834844_833453
   KEGG R00904; MetaNetX MNXR95748

4. Butanoate:CoA ligase (AMP-forming) (rxn00873_c0), EC 6.2.1.2, 6.2.1.3
   ATP + CoA + Butyrate → PPi + H+ + AMP + Butyryl-CoA  (cytosol)
   Genes: NZ_AP017367_1_2399742_2401505
   KEGG R01176; MetaNetX MNXR106852

5. Palmitate:CoA ligase (AMP-forming) (rxn00947_c0), EC 6.2.1.2, 6.2.1.3
   ATP + CoA + Palmitate → PPi + H+ + AMP + Palmitoyl-CoA  (cytosol)
   Genes: NZ_AP017367_1_2399742_2401505
   KEGG R01280; MetaNetX MNXR99153

6. D-Glyceraldehyde:NAD+ oxidoreductase (rxn01286_c0), EC 1.2.1.3, 1.1.1.70
   H2O + NAD + D-Glyceraldehyde → 2 H+ + NADH + Glycerate  (cytosol)
   Genes: NZ_AP017367_1_1610147_1608759 or NZ_AP017367_1_2937653_2939086 or NZ_AP017367_1_3377048_3378463 or NZ_AP017367_1_3406301_3404772 or NZ_AP017367_1_834829_833447
   KEGG R01752; MetaNetX MNXR100310

7. 4-Aminobutyraldehyde:NAD+ oxidoreductase (rxn01459_c0), EC 1.2.1.3, 1.1.1.70
   H2O + NADP + 4-Aminobutanal → 2 H+ + NADPH + GABA  (cytosol)
   Genes: NZ_AP017367_1_1610147_1608759 or NZ_AP017367_1_2937653_2939086 or NZ_AP017367_1_3377048_3378463 or NZ_AP017367_1_3406301_3404772 or NZ_AP017367_1_834829_833447
   KEGG R01986; MetaNetX MNXR94991

8. 4-aminobutanal:NAD+ 1-oxidoreductase (rxn01851_c0), EC 1.2.1.19, 1.5.1.35
   H2O + NAD + 4-Aminobutanal → 2 H+ + NADH + GABA  (cytosol)
   Genes: NZ_AP017367_1_1610147_1608759 or NZ_AP017367_1_2937653_2939086 or NZ_AP017367_1_3377048_3378463 or NZ_AP017367_1_3406301_3404772 or NZ_AP017367_1_834844_833453
   KEGG R02549; MetaNetX MNXR95191

9. Indole-3-acetaldehyde:NAD+ oxidoreductase (rxn01937_c0), EC 1.2.1.3, 1.1.1.70
   H2O + NAD + Indoleacetaldehyde ⇌ 2 H+ + NADH + Indoleacetate  (cytosol)
   Genes: NZ_AP017367_1_1610147_1608759 or NZ_AP017367_1_2937653_2939086 or NZ_AP017367_1_3377048_3378463 or NZ_AP017367_1_3406301_3404772 or NZ_AP017367_1_834829_833447
   KEGG R02678; MetaNetX MNXR95744

10. 2-Propyn-1-al:NAD+ oxidoreductase (rxn02106_c0), EC 1.2.1.3, 1.1.1.70
   H2O + NAD + 2-Propyn-1-al ⇌ 2 H+ + NADH + Propynoate  (cytosol)
   Genes: NZ_AP017367_1_1610147_1608759 or NZ_AP017367_1_2937653_2939086 or NZ_AP017367_1_3377048_3378463 or NZ_AP017367_1_3406301_3404772 or NZ_AP017367_1_834829_833447
   KEGG R02940; MetaNetX MNXR107839

11. D-Glucuronolactone:NAD+ oxidoreductase (rxn02122_c0), EC 1.2.1.3, 1.1.1.70
   2 H2O + NAD + Glucurone → 3 H+ + NADH + D-Glucarate  (cytosol)
   Genes: NZ_AP017367_1_1610147_1608759 or NZ_AP017367_1_2937653_2939086 or NZ_AP017367_1_3377048_3378463 or NZ_AP017367_1_3406301_3404772 or NZ_AP017367_1_834829_833447
   KEGG R02957; MetaNetX MNXR95753

12. 4-Trimethylammoniobutanal:NAD+ 1-oxidoreductase (rxn02350_c0), EC 1.2.1.47
   H2O + NAD + 4-Trimethylammoniobutanal ⇌ 2 H+ + NADH + gamma-butyrobetaine  (cytosol)
   Genes: NZ_AP017367_1_1610186_1608744 or NZ_AP017367_1_2937653_2939086 or NZ_AP017367_1_3377036_3378457 or NZ_AP017367_1_3406301_3404772 or NZ_AP017367_1_834829_833447
   KEGG R03283; MetaNetX MNXR108074

13. 3,4-Dihydroxyphenylacetaldehyde:NAD+ oxidoreductase (rxn02364_c0), EC 1.2.1.5
   H2O + NAD + Protocatechuatealdehyde ⇌ 2 H+ + NADH + Homoprotocatechuate  (cytosol)
   Genes: NZ_AP017367_1_1610147_1608759 or NZ_AP017367_1_2937653_2939086 or NZ_AP017367_1_3377051_3378466 or NZ_AP017367_1_3406301_3404772 or NZ_AP017367_1_834844_833453
   KEGG R03300; MetaNetX MNXR94831

14. (S)-Methylmalonate semialdehyde:NAD+ oxidoreductase (rxn02729_c0), EC 1.2.1.3, 1.1.1.70
   H2O + NAD + 3-Oxo-2-methylpropanoate ⇌ 2 H+ + NADH + Methylmalonate  (cytosol)
   Genes: NZ_AP017367_1_1610147_1608759 or NZ_AP017367_1_2937653_2939086 or NZ_AP017367_1_3377048_3378463 or NZ_AP017367_1_3406301_3404772 or NZ_AP017367_1_834829_833447

15. Imidazole acetaldehyde:NAD+ oxidoreductase (rxn02853_c0), EC 1.2.1.3, 1.1.1.70
   H2O + NAD + Imidazole acetaldehyde ⇌ 2 H+ + NADH + 4-Imidazoleacetate  (cytosol)
   Genes: NZ_AP017367_1_1610147_1608759 or NZ_AP017367_1_2937653_2939086 or NZ_AP017367_1_3377048_3378463 or NZ_AP017367_1_3406301_3404772 or NZ_AP017367_1_834829_833447
   KEGG R04065; MetaNetX MNXR95745

16. 3alpha,7alpha-Dihydroxy-5beta-cholestan-26-al:NAD+ oxidoreductase (rxn03106_c0), EC 1.2.1.3, 1.1.1.70
   H2O + NAD + 3alpha,7alpha-Dihydroxy-5beta-cholestan-26-al ⇌ 2 H+ + NADH + 3alpha,7alpha-Dihydroxy-5beta-cholestanate  (cytosol)
   Genes: NZ_AP017367_1_1610147_1608759 or NZ_AP017367_1_2937653_2939086 or NZ_AP017367_1_3377048_3378463 or NZ_AP017367_1_3406301_3404772 or NZ_AP017367_1_834829_833447
   KEGG R04506; MetaNetX MNXR108934

17. 3,4-Dihydroxymandelaldehyde:NAD+ oxidoreductase (rxn03335_c0), EC 1.2.1.5
   H2O + NAD + 3,4-Dihydroxymandelaldehyde ⇌ 2 H+ + NADH + Dihydroxymandelic acid  (cytosol)
   Genes: NZ_AP017367_1_1610147_1608759 or NZ_AP017367_1_2937653_2939086 or NZ_AP017367_1_3377051_3378466 or NZ_AP017367_1_3406301_3404772 or NZ_AP017367_1_834829_833447
   KEGG R04882; MetaNetX MNXR109188

18. 3-Methoxy-4-hydroxyphenylglycolaldehyde:NAD+ oxidoreductase (rxn03343_c0), EC 1.2.1.5
   H2O + NAD + 3-Methoxy-4-hydroxyphenylglycolaldehyde ⇌ 2 H+ + NADH + Vanillylmandelic acid  (cytosol)
   Genes: NZ_AP017367_1_1610147_1608759 or NZ_AP017367_1_2937653_2939086 or NZ_AP017367_1_3377051_3378466 or NZ_AP017367_1_3406301_3404772 or NZ_AP017367_1_834829_833447
   KEGG R04891; MetaNetX MNXR109196

19. 5-Hydroxyindoleacetaldehyde:NAD+ oxidoreductase (rxn03354_c0), EC 1.2.1.3, 1.1.1.70
   H2O + NAD + 5-Hydroxyindoleacetaldehyde ⇌ 2 H+ + NADH + 5-Hydroxyindoleacetate  (cytosol)
   Genes: NZ_AP017367_1_1610147_1608759 or NZ_AP017367_1_2937653_2939086 or NZ_AP017367_1_3377048_3378463 or NZ_AP017367_1_3406301_3404772 or NZ_AP017367_1_834829_833447
   KEGG R04903; MetaNetX MNXR109205

20. N4-Acetylaminobutanal:NAD+ oxidoreductase (rxn03423_c0), EC 1.2.1.3, 1.1.1.70
   H2O + NAD + N4-Acetylaminobutanal ⇌ 2 H+ + NADH + 4-Acetamidobutanoate  (cytosol)
   Genes: NZ_AP017367_1_1610147_1608759 or NZ_AP017367_1_2937653_2939086 or NZ_AP017367_1_3377048_3378463 or NZ_AP017367_1_3406301_3404772 or NZ_AP017367_1_834829_833447
   KEGG R05050; MetaNetX MNXR101805

21. Chloroacetaldehyde:NAD+ oxidoreductase (rxn03598_c0), EC 1.2.1.3, 1.1.1.70
   H2O + NAD + 2-Chloroethanal ⇌ 2 H+ + NADH + Chloroacetic acid  (cytosol)
   Genes: NZ_AP017367_1_1610147_1608759 or NZ_AP017367_1_2937653_2939086 or NZ_AP017367_1_3377048_3378463 or NZ_AP017367_1_3406301_3404772 or NZ_AP017367_1_834829_833447
   KEGG R05286; MetaNetX MNXR109457

22. Aldehyde:NAD+ oxidoreductase (rxn04234_c0), EC 1.2.1.3, 1.1.1.70
   H2O + NAD + Perillaldehyde ⇌ 2 H+ + NADH + Perillic acid  (cytosol)
   Genes: NZ_AP017367_1_1610147_1608759 or NZ_AP017367_1_2937653_2939086 or NZ_AP017367_1_3377048_3378463 or NZ_AP017367_1_3406301_3404772 or NZ_AP017367_1_834829_833447
   KEGG R06366; MetaNetX MNXR110183

23. FACOAL140(ISO) (rxn05247_c0), EC 6.2.1.2, 6.2.1.3
   ATP + CoA + fa1 → PPi + AMP + fa1coa  (cytosol)
   Genes: NZ_AP017367_1_2399742_2401505

24. FACOAL150(anteiso) (rxn05248_c0), EC 6.2.1.2, 6.2.1.3
   ATP + CoA + fa4 → PPi + AMP + fa4coa  (cytosol)
   Genes: NZ_AP017367_1_2399742_2401505

25. FACOAL150(ISO) (rxn05249_c0), EC 6.2.1.2, 6.2.1.3
   ATP + CoA + fa3 → PPi + AMP + fa3coa  (cytosol)
   Genes: NZ_AP017367_1_2399742_2401505

26. FACOAL160(ISO) (rxn05250_c0), EC 6.2.1.2, 6.2.1.3
   ATP + CoA + fa6 → PPi + AMP + fa6coa  (cytosol)
   Genes: NZ_AP017367_1_2399742_2401505

27. FACOAL170(anteiso) (rxn05251_c0), EC 6.2.1.2, 6.2.1.3
   ATP + CoA + fa12 → PPi + AMP + fa12coa  (cytosol)
   Genes: NZ_AP017367_1_2399742_2401505

28. FACOAL170(ISO) (rxn05252_c0), EC 6.2.1.2, 6.2.1.3
   ATP + CoA + fa11 → PPi + AMP + fa11coa  (cytosol)
   Genes: NZ_AP017367_1_2399742_2401505

29. acyl-coenzyme A ligase (rxn05736_c0), EC 6.2.1.2, 6.2.1.3
   ATP + CoA + Myristic acid → PPi + H+ + AMP + Myristoyl-CoA  (cytosol)
   Genes: NZ_AP017367_1_2399742_2401505

30. fatty-acid-CoA ligase (decanoate transport via vectoral Co-A coupling) (rxn08448_c0), EC 6.2.1.2, 6.2.1.3
   ATP [cytosol] + CoA [cytosol] + H+ [extracellular space] + Decanoate [extracellular space] → PPi [cytosol] + 2 H+ [cytosol] + AMP [cytosol] + Decanoyl-CoA [cytosol]
   Genes: NZ_AP017367_1_2399742_2401505

31. fatty-acid-CoA ligase (dodecanoate transport via vectoral Co-A coupling) (rxn08449_c0), EC 6.2.1.2, 6.2.1.3
   ATP [cytosol] + CoA [cytosol] + H+ [extracellular space] + ddca [extracellular space] → PPi [cytosol] + 2 H+ [cytosol] + AMP [cytosol] + Lauroyl-CoA [cytosol]
   Genes: NZ_AP017367_1_2399742_2401505

32. fatty-acid-CoA ligase (tetradecanoate transport via vectoral Co-A coupling) (rxn08450_c0), EC 6.2.1.2, 6.2.1.3
   ATP [cytosol] + CoA [cytosol] + H+ [extracellular space] + Myristic acid [extracellular space] → PPi [cytosol] + 2 H+ [cytosol] + AMP [cytosol] + Myristoyl-CoA [cytosol]
   Genes: NZ_AP017367_1_2399742_2401505

33. fatty-acid-CoA ligase (tetradecenoate transport via vectoral Co-A coupling) (rxn08451_c0), EC 6.2.1.2, 6.2.1.3
   ATP [cytosol] + CoA [cytosol] + H+ [extracellular space] + tetradecenoate [extracellular space] → PPi [cytosol] + H+ [cytosol] + AMP [cytosol] + Tetradecenoyl-CoA [cytosol]
   Genes: NZ_AP017367_1_2399742_2401505

34. fatty-acid-CoA ligase (hexadecanoate transport via vectoral Co-A coupling) (rxn08452_c0), EC 6.2.1.2, 6.2.1.3
   ATP [cytosol] + CoA [cytosol] + H+ [extracellular space] + Palmitate [extracellular space] → PPi [cytosol] + 2 H+ [cytosol] + AMP [cytosol] + Palmitoyl-CoA [cytosol]
   Genes: NZ_AP017367_1_2399742_2401505

35. fatty-acid-CoA ligase (hexadecenoate transport via vectoral Co-A coupling) (rxn08453_c0), EC 6.2.1.2, 6.2.1.3
   ATP [cytosol] + CoA [cytosol] + H+ [extracellular space] + hexadecenoate [extracellular space] → PPi [cytosol] + H+ [cytosol] + AMP [cytosol] + Hexadecenoyl-CoA [cytosol]
   Genes: NZ_AP017367_1_2399742_2401505

36. fatty-acid-CoA ligase (octadecanoate transport via vectoral Co-A coupling) (rxn08454_c0), EC 6.2.1.2, 6.2.1.3
   ATP [cytosol] + CoA [cytosol] + H+ [extracellular space] + ocdca [extracellular space] → PPi [cytosol] + 2 H+ [cytosol] + AMP [cytosol] + strcoa [cytosol]
   Genes: NZ_AP017367_1_2399742_2401505

37. fatty-acid-CoA ligase (octadecenoate transport via vectoral Co-A coupling) (rxn08455_c0), EC 6.2.1.2, 6.2.1.3
   ATP [cytosol] + CoA [cytosol] + H+ [extracellular space] + octadecenoate [extracellular space] → PPi [cytosol] + H+ [cytosol] + AMP [cytosol] + Octadecenoyl-CoA [cytosol]
   Genes: NZ_AP017367_1_2399742_2401505

38. fatty-acid-CoA ligase (hexanoate transport via vectoral Co-A coupling) (rxn08456_c0), EC 6.2.1.2, 6.2.1.3
   ATP [cytosol] + CoA [cytosol] + H+ [extracellular space] + Hexanoate [extracellular space] → PPi [cytosol] + 2 H+ [cytosol] + AMP [cytosol] + Hexanoyl-CoA [cytosol]
   Genes: NZ_AP017367_1_2399742_2401505

39. fatty-acid-CoA ligase (octanoate transport via vectoral Co-A coupling) (rxn08457_c0), EC 6.2.1.2, 6.2.1.3
   ATP [cytosol] + CoA [cytosol] + H+ [extracellular space] + octanoate [extracellular space] → PPi [cytosol] + 2 H+ [cytosol] + AMP [cytosol] + Octanoyl-CoA [cytosol]
   Genes: NZ_AP017367_1_2399742_2401505

40. fatty-acid--CoA ligase (octadecynoate) (rxn09447_c0), EC 6.2.1.2, 6.2.1.3
   ATP + CoA + octadecynoate → PPi + AMP + Octadecynoyl-CoA  (cytosol)
   Genes: NZ_AP017367_1_2399742_2401505

41. acyl-coenzyme A ligase (rxn09449_c0), EC 6.2.1.2, 6.2.1.3
   ATP + CoA + ocdca → PPi + H+ + AMP + strcoa  (cytosol)
   Genes: NZ_AP017367_1_2399742_2401505
   MetaNetX MNXR99164

42. acyl-coenzyme A ligase (rxn09452_c0), EC 6.2.1.2, 6.2.1.3
   ATP + CoA + ddca → PPi + H+ + AMP + Lauroyl-CoA  (cytosol)
   Genes: NZ_AP017367_1_2399742_2401505
   MetaNetX MNXR120051

43. fatty-acid--CoA ligase (decanoate), peroxisomal (rxn09453_c0), EC 6.2.1.2, 6.2.1.3
   ATP + CoA + Decanoate → PPi + H+ + AMP + Decanoyl-CoA  (cytosol)
   Genes: NZ_AP017367_1_2399742_2401505
   MetaNetX MNXR118203

44. 1-octanal dehydrogenase (NAD+) (rxn09975_c0), EC 1.2.1.3, 1.1.1.70
   H2O + NAD + octanal ⇌ 2 H+ + NADH + octanoate  (cytosol)
   Genes: NZ_AP017367_1_1610147_1608759 or NZ_AP017367_1_2937653_2939086 or NZ_AP017367_1_3377048_3378463 or NZ_AP017367_1_3406301_3404772 or NZ_AP017367_1_834829_833447
   MetaNetX MNXR95760

45. octanoyl-CoA ligase (rxn09444_c0), EC 6.2.1.2, 6.2.1.3
   ATP + CoA + octanoate → PPi + H+ + AMP + Octanoyl-CoA  (cytosol)
   Genes: NZ_AP017367_1_2399742_2401505
   MetaNetX MNXR99205

46. fatty aldehyde dehydrogenase (rxn19124_c0), EC 1.2.1.3, 1.1.1.70
   H2O + NAD + 1-Octanal ⇌ 2 H+ + NADH + octanoate  (cytosol)
   Genes: NZ_AP017367_1_1610147_1608759 or NZ_AP017367_1_2937653_2939086 or NZ_AP017367_1_3377048_3378463 or NZ_AP017367_1_3406301_3404772 or NZ_AP017367_1_834829_833447

47. fatty-acid--CoA ligase (Iso-C16:1) (rxn10019_c0), EC 6.2.1.2, 6.2.1.3
   ATP + CoA + Fatty acid (Iso-C16:1) ⇌ PPi + H+ + AMP + Iso-C16:1 CoA  (cytosol)
   Genes: NZ_AP017367_1_2399742_2401505

48. fatty-acid--CoA ligase (anteiso-C17:1) (rxn10020_c0), EC 6.2.1.2, 6.2.1.3
   ATP + CoA + Fatty acid (Anteiso-C17:1) ⇌ PPi + H+ + AMP + Anteiso-C17:1 CoA  (cytosol)
   Genes: NZ_AP017367_1_2399742_2401505

49. fatty-acid--CoA ligase (Iso-C17:1) (rxn10021_c0), EC 6.2.1.2, 6.2.1.3
   ATP + CoA + Fatty acid (Iso-C17:1) ⇌ PPi + H+ + AMP + Iso-C17:1 CoA  (cytosol)
   Genes: NZ_AP017367_1_2399742_2401505

50. fatty-acid--CoA ligase (Iso-C14:0) (rxn10404_c0), EC 6.2.1.2, 6.2.1.3
   ATP + CoA + fa1 → PPi + AMP + Iso-C14:0 CoA  (cytosol)
   Genes: NZ_AP017367_1_2399742_2401505

51. fatty-acid--CoA ligase (anteiso-C15:0) (rxn10405_c0), EC 6.2.1.2, 6.2.1.3
   ATP + CoA + fa4 → PPi + AMP + Anteiso-C15:0 CoA  (cytosol)
   Genes: NZ_AP017367_1_2399742_2401505

52. fatty-acid--CoA ligase (Iso-C15:0) (rxn10406_c0), EC 6.2.1.2, 6.2.1.3
   ATP + CoA + fa3 → PPi + AMP + Iso-C15:0 CoA  (cytosol)
   Genes: NZ_AP017367_1_2399742_2401505

53. fatty-acid--CoA ligase (Iso-C16:0) (rxn10407_c0), EC 6.2.1.2, 6.2.1.3
   ATP + CoA + fa6 → PPi + AMP + Iso-C16:0 CoA  (cytosol)
   Genes: NZ_AP017367_1_2399742_2401505

54. fatty-acid--CoA ligase (Iso-C17:0) (rxn10409_c0), EC 6.2.1.2, 6.2.1.3
   ATP + CoA + fa11 → PPi + AMP + Iso-C17:0 CoA  (cytosol)
   Genes: NZ_AP017367_1_2399742_2401505

55. acyl coa transferase (c18:1(c9)) (rxn12282_c0), EC 6.2.1.2, 6.2.1.3
   ATP + CoA + Oleate → PPi + H+ + AMP + cis-octadec-9-enoyl-coa  (cytosol)
   Genes: NZ_AP017367_1_2399742_2401505
   MetaNetX MNXR122919

56. 3-Butyn-1-al:NAD+ oxidoreductase (rxn33160_c0), EC 1.2.1.3, 1.1.1.70
   H2O + NAD + 3-Butyn-1-al ⇌ 2 H+ + NADH + 3-Butynoate  (cytosol)
   Genes: NZ_AP017367_1_1610147_1608759 or NZ_AP017367_1_2937653_2939086 or NZ_AP017367_1_3377048_3378463 or NZ_AP017367_1_3406301_3404772 or NZ_AP017367_1_834829_833447

Genes: NZ_AP017367_1_1610147_1608759, NZ_AP017367_1_2937659_2939098, NZ_AP017367_1_3377048_3378463, NZ_AP017367_1_3406301_3404772, NZ_AP017367_1_834829_833447, NZ_AP017367_1_2937653_2939086, NZ_AP017367_1_3377051_3378466, NZ_AP017367_1_834844_833453, NZ_AP017367_1_2399742_2401505, NZ_AP017367_1_1610186_1608744, NZ_AP017367_1_3377036_3378457